Gut microbiome atlas model msp_0374: Primary bile acid biosynthesis
Organism: Gemmiger formicilis (metagenomic species pangenome msp_0374)
4 reactions.
The model file names no subsystems; reactions are grouped by the subsystem or pathway that their identifiers have in BiGG, VMH, KEGG or MetaCyc, so a group may be only a fragment of its pathway.

reaction | equation | compartment | EC | gene rule | PMID
rxn02015: Taurocholate amidohydrolase | H2O + Taurocholate ⇌ Taurine + Cholate | cytosol | 3.5.1.24 | - | -
rxn02796: chenodeoxycholoyltaurine amidohydrolase | H2O + Taurochenodeoxycholate ⇌ Taurine + Chenodiol | cytosol | 3.5.1.24, 3.5.1.74 | - | -
rxn02795: Glycochenodeoxycholate amidohydrolase | H2O + Glycochenodeoxycholate ⇌ Glycine + Chenodiol | cytosol | 3.5.1.24 | - | -
rxn04068: Glycocholate amidohydrolase | H2O + Glycocholate ⇌ Glycine + Cholate | cytosol | 3.5.1.24 | - | -